AGORA2 Escherichia coli KTE55: Butanoate metabolism
Organism: Escherichia coli KTE55
11 reactions and 14 genes.

1. 2-hydroxyglutarate dehydrogenase, EC 1.1.99.2
   2-Oxoglutarate + H+ + NADH <=> 2-hydroxyglutarate + NAD+  (cytosol)
   Genes: WP_001555992.1 or WP_001332164.1

2. Acetyl-CoA:acetoacetyl-CoA transferase, reversible, EC 2.8.3.8
   Acetoacetyl-CoA + Acetate <=> Acetoacetate + Acetyl-CoA  (cytosol)
   Genes: (A1SI_RS23995 or A1SI_RS09535 or A1SI_RS12340) and (A1SI_RS12340 or A1SI_RS23995 or A1SI_RS09530)
   MetaNetX MNXR340

3. (R)-3-Hydroxybutanoate:NAD+ oxidoreductase, EC 1.1.1.30
   (R)-3-hydroxybutyrate + NAD+ <=> Acetoacetate + H+ + NADH  (cytosol)
   Genes: A1SI_RS06575
   MetaNetX MNXR943

4. Acetyl-CoA:butyrate-CoA transferase, reversible, EC 2.8.3.8
   Acetate + Butanoyl-CoA <=> Acetyl-CoA + Butyrate  (cytosol)
   Genes: (A1SI_RS09530 or A1SI_RS23995 or A1SI_RS12340) and (A1SI_RS12340 or A1SI_RS09535 or A1SI_RS23995)
   MetaNetX MNXR980

5. glutaryl-CoA dehydrogenase, EC 1.3.8.6
   FAD + glutaryl-CoA(5-) + H+ => crotonoyl-CoA(4-) + CO2 + FADH2  (cytosol)
   MetaNetX MNXR83034

6. acyl-CoA dehydrogenase (butanoyl-CoA), EC 1.3.8.1
   crotonoyl-CoA(4-) + H+ + NADH <=> Butanoyl-CoA + NAD+  (cytosol)
   Genes: A1SI_RS19485
   MetaNetX MNXR410

7. malate decarboxylating oxidoreductase (decarboxylating), EC 1.1.1.83
   D-Malate + NAD+ => CO2 + NADH + Pyruvate  (cytosol)
   Genes: A1SI_RS0125340 and A1SI_RS0125340
   MetaNetX MNXR3382

8. acetoacetyl-CoA reductase reversible
   Acetoacetyl-CoA + H+ + NADPH => (S)-3-hydroxybutanoyl-CoA(4-) + NADP+  (cytosol)
   Genes: WP_000982270.1 or WP_000982270.1

9. (S)-3-Hydroxybutanoyl-coa[c] 3-epimerase, EC 5.1.2.3
   (S)-3-hydroxybutanoyl-CoA(4-) <=> (R)-3-hydroxybutanoyl-CoA(4-)  (cytosol)
   Genes: (A1SI_RS08965 or A1SI_RS00625) or (A1SI_RS08965 or A1SI_RS00625)
   MetaNetX MNXR6494

10. succinate-semialdehyde dehydrogenase (NAD), reversible, EC 1.2.1.16, 1.2.1.24
   H2O + NAD+ + Succinic semialdehyde <=> 2 H+ + NADH + Succinate  (cytosol)
   Genes: A1SI_RS13035
   MetaNetX MNXR4909

11. succinate-semialdehyde dehydrogenase (NADP), reversible, EC 1.2.1.16
   H2O + NADP+ + Succinic semialdehyde <=> 2 H+ + NADPH + Succinate  (cytosol)
   Genes: A1SI_RS07230
   MetaNetX MNXR4910

Genes: WP_001555992.1, WP_001332164.1, A1SI_RS08965, A1SI_RS00625, A1SI_RS23995, A1SI_RS09535, A1SI_RS12340, A1SI_RS09530, A1SI_RS19485, A1SI_RS06575, A1SI_RS0125340, WP_000982270.1, A1SI_RS13035, A1SI_RS07230